AGORA2 Salmonella enterica subsp enterica serovar Agona str 24 H 04: Reactions with no subsystem
Organism: Salmonella enterica subsp enterica serovar Agona str 24 H 04
32 reactions and 22 genes.

reaction | equation | compartment | EC | gene rule | PMID
ATP synthase (four protons for one ATP), periplasmatic | ADP [cytosol] + 4 proton [periplasm] + hydrogenphosphate [cytosol] -> ATP [cytosol] + Water [cytosol] + 3 proton [cytosol] | several | - | - | -
cytochrome oxidase bd (ubiquinol-8: 2 protons), periplasmatic | 2 proton [cytosol] + 0.5 O2 [cytosol] + Ubiquinol-8 [cytosol] -> Water [cytosol] + 2 proton [periplasm] + Ubiquinone-8 [cytosol] | several | - | - | -
formate dehydrogenase (quinone-8: 2 protons), periplasmatic | Formate [cytosol] + 3 proton [cytosol] + Ubiquinone-8 [cytosol] -> Carbon dioxide [cytosol] + 2 proton [periplasm] + Ubiquinol-8 [cytosol] | several | - | - | -
Fe2 NAD oxidoreductase | 2 Fe2+ + proton + Nicotinamide adenine dinucleotide <-> 2 Fe3+ + Nicotinamide adenine dinucleotide - reduced | cytosol | - | SA24_RS12425 | -
bio1 | 0.0079397 10-Formyltetrahydrofolate + 0.0079397 2-Demethylmenaquinone 8 + 0.0079397 5-Methyltetrahydrofolate + 0.0079397 acyl carrier protein + 0.0018061 Peptidoglycan polymer (n subunits) + 0.0079397 Adenosylcobalamin + 0.26756 L-alanine + 0.0079397 S-Adenosyl-L-methionine + 0.1934 L-arginine + 0.14833 L-asparagine + 0.14833 L-aspartate + 41.2914 ATP + 0.0079397 calcium(2+) + 0.0079397 Chloride + 0.0085871 cardiolipin (tetraoctadecanoyl, n-C18:0) + 0.0085871 cardiolipin (14-methyl-hexadecanoyl, anteiso-C17) + 0.0085871 cardiolipin (15-methyl-hexadecanoyl, iso-C17) + 0.0079397 Coenzyme A + 0.0079397 Co2+ + 0.025039 core oligosaccharide lipid A + 0.026124 CTP + 0.0079397 Cu2+ + 0.056954 L-cysteine + 0.012899 dATP + 0.013974 dCTP + 0.013974 dGTP + DNA replication + 0.02504 dTDP-L-rhamnose + 0.012899 dTTP + 0.0079397 Flavin adenine dinucleotide oxidized + 0.0079397 Fe2+ + 0.0079397 Fe3+ + 0.261 L-glutamine + 0.261 L-glutamate + 0.40933 Glycine + 0.0079397 Reduced glutathione + 0.042403 GTP + 41.257 proton + 0.081948 L-histidine + 0.27043 L-isoleucine + 0.0079397 potassium + 0.02504 KDO(2)-lipid IV(A) with laurate + 0.34746 L-leucine + 0.3237 L-lysine + 0.1135 L-methionine + 0.0079397 magnesium + 0.0079397 Mn2+ + 0.0079397 Menaquinone 8 + 0.0079397 Nicotinamide adenine dinucleotide + 0.0079397 Nicotinamide adenine dinucleotide phosphate + 0.0085871 phosphatidylethanolamine (dioctadecanoyl, n-C18:0) + 0.0085871 Phosphatidylethanolamine (14-methyl-hexadecanoyl, anteiso-C17) + 0.0085871 Phosphatidylethanolamine (15-methyl-hexadecanoyl, iso-C17) + 0.0085871 Phosphatidylglycerol (dioctadecanoyl, n-C18:0) + 0.0085871 Phosphatidylglycerol (14-methyl-hexadecanoyl, anteiso-C17) + 0.0085871 Phosphatidylglycerol (15-methyl-hexadecanoyl, iso-C17) + 0.17619 L-phenylalanine + 0.0079397 Protoheme + 0.16103 L-proline + Protein biosynthesis + 0.0079397 Putrescine + 0.0079397 Pyridoxal 5-phosphate + 0.0079397 Ubiquinone-8 + 0.0079397 Riboflavin + RNA transcription + 0.21675 L-serine + 0.0079397 Siroheme + 0.0079397 sulfate + 0.0079397 Spermidine + 0.0079397 5,6,7,8-Tetrahydrofolate + 0.0079397 Thiamine diphosphate + 0.18684 L-threonine + 0.054496 L-tryptophan + 0.11104 L-tyrosine + 0.0018061 Undecaprenyl diphosphate + 0.028225 UTP + 0.30772 L-valine + 0.0079397 Zinc -> 0.0072242 Peptidoglycan polymer (n-1 subunits) + 41.257 ADP + 0.0079397 apoprotein + Produced biomass + 0.0079397 Cobinamide + 0.0079397 5,6-Dimethylbenzimidazole + 45.354 Water + 41.2491 hydrogenphosphate + 0.18489 Diphosphate | cytosol | - | - | -
flavin reductase (NAD) | proton + Nicotinamide adenine dinucleotide - reduced + Riboflavin -> Nicotinamide adenine dinucleotide + Reduced riboflavin | cytosol | 1.5.1.36, 1.5.1.41 | SA24_RS09900 | -
frdo | Reduced ferredoxin + Nicotinamide adenine dinucleotide phosphate -> Oxidized ferredoxin + proton + Nicotinamide adenine dinucleotide phosphate - reduced | cytosol | 1.18.1.2 | SA24_RS23925 or WP_000796301.1 | -
hydrogenase (ubiquinone-8: 2 protons), periplasmatic | Hydrogen [cytosol] + 2 proton [cytosol] + Ubiquinone-8 [cytosol] -> 2 proton [periplasm] + Ubiquinol-8 [cytosol] | several | - | - | -
NADH dehydrogenase (ubiquinone-8 ) | proton + Nicotinamide adenine dinucleotide - reduced + Ubiquinone-8 -> Nicotinamide adenine dinucleotide + Ubiquinol-8 | cytosol | 1.6.5.3 | SA24_RS21095 or WP_000211053.1 | -
NADH dehydrogenase (ubiquinone-8 & 3.5 protons), periplasmatic | 4.5 proton [cytosol] + Nicotinamide adenine dinucleotide - reduced [cytosol] + Ubiquinone-8 [cytosol] -> 3.5 proton [periplasm] + Nicotinamide adenine dinucleotide [cytosol] + Ubiquinol-8 [cytosol] | several | - | - | -
Nitrate reductase (Ubiquinol-8), periplasmatic | 2 proton [cytosol] + Nitrate [cytosol] + Ubiquinol-8 [cytosol] -> Water [cytosol] + 2 proton [periplasm] + Nitrite [cytosol] + Ubiquinone-8 [cytosol] | several | - | - | -
Cytochrome c nitrite reductase | 6 Ferricytochrome c + 2 Water + Ammonium <-> 6 Ferrocytochrome C + 8 proton + Nitrite | cytosol | 1.7.2.2 | SA24_RS24865 | -
Respiratory nitrate reductase, periplasmic (Ubiquinol), periplasmatic | Nitrate [periplasm] + Ubiquinol-8 [cytosol] -> Water [periplasm] + Nitrite [periplasm] + Ubiquinone-8 [cytosol] | several | - | - | -
Ammonia-forming cytochrome c nitrite reductase, periplasmic (Menaquinol), periplasmatic | 2 proton [periplasm] + 3 Menaquinol 8 [cytosol] + Nitrite [periplasm] -> 2 Water [periplasm] + 3 Menaquinone 8 [cytosol] + Ammonium [periplasm] | several | - | - | -
Hydrogenase (menaquinone8: 2 protons), periplasmatic | Hydrogen [cytosol] + 2 proton [cytosol] + Menaquinone 8 [cytosol] -> 2 proton [periplasm] + Menaquinol 8 [cytosol] | several | - | - | -
Cytochrome oxidase, proton pump (Menaquinol), periplasmatic | 4 proton [cytosol] + Menaquinol 8 [cytosol] + 0.5 O2 [cytosol] -> Water [cytosol] + 4 proton [periplasm] + Menaquinone 8 [cytosol] | several | - | - | -
NADH dehydrogenase (menaquinone-8 & 0 protons) | proton + Menaquinone 8 + Nicotinamide adenine dinucleotide - reduced -> Menaquinol 8 + Nicotinamide adenine dinucleotide | cytosol | 1.6.5.3 | SA24_RS21095 or WP_000211053.1 | -
cytochrome oxidase bd (menaquinol-8: 2 protons), periplasmatic | 2 proton [cytosol] + Menaquinol 8 [cytosol] + 0.5 O2 [cytosol] -> Water [cytosol] + 2 proton [periplasm] + Menaquinone 8 [cytosol] | several | - | - | -
Dimethyl sulfoxide reductase (Menaquinol 8) | Dimethyl sulfoxide + Menaquinol 8 -> Dimethyl sulfide + Water + Menaquinone 8 | cytosol | 1.8.5.3 | (SA24_RS24130 or SA24_RS14170 or SA24_RS11955) and (SA24_RS14165 or SA24_RS11960) and (SA24_RS11965 or SA24_RS27465 or SA24_RS14160) | -
Dimethyl sulfoxide reductase (Menaquinol), periplasmatic | Dimethyl sulfoxide [periplasm] + Menaquinol 8 [cytosol] -> Dimethyl sulfide [periplasm] + Water [periplasm] + Menaquinone 8 [cytosol] | several | - | - | -
Nitrate reductase (Menaquinol-8), periplasmatic | 2 proton [cytosol] + Menaquinol 8 [cytosol] + Nitrate [cytosol] -> Water [cytosol] + 2 proton [periplasm] + Menaquinone 8 [cytosol] + Nitrite [cytosol] | several | - | - | -
Respiratory nitrate reductase, periplasmic (Menaquinol), periplasmatic | Menaquinol 8 [cytosol] + Nitrate [periplasm] -> Water [periplasm] + Menaquinone 8 [cytosol] + Nitrite [periplasm] | several | - | - | -
Ammonia-forming cytochrome c nitrite reductase, periplasmic (Ubiquinol), periplasmatic | 2 proton [periplasm] + Nitrite [periplasm] + 3 Ubiquinol-8 [cytosol] -> 2 Water [periplasm] + Ammonium [periplasm] + 3 Ubiquinone-8 [cytosol] | several | - | - | -
Trimethylamine N-oxide reductase (menaquinol 8) | proton + Menaquinol 8 + Trimethylamine N-oxide -> Water + Menaquinone 8 + trimethylamine | cytosol | 1.6.6.9 | (SA24_RS14170 or SA24_RS24130 or SA24_RS11955) and (SA24_RS11965 or SA24_RS27465 or SA24_RS14160) and (SA24_RS14165 or SA24_RS11960) | -
Trimethylamine N-oxide reductase menaquinol 8 (extracellular) irreversible, periplasmatic | proton [periplasm] + Menaquinol 8 [cytosol] + Trimethylamine N-oxide [periplasm] -> Water [periplasm] + Menaquinone 8 [cytosol] + trimethylamine [periplasm] | several | - | - | -
Trimethylamine N-oxide reductase demethylmenaquinol 8 (extracellular), periplasmatic | 2-Demethylmenaquinol 8 [cytosol] + proton [periplasm] + Trimethylamine N-oxide [periplasm] <-> 2-Demethylmenaquinone 8 [cytosol] + Water [periplasm] + trimethylamine [periplasm] | several | - | - | -
Hydrogenase (Demethylmenaquinone-8: 2 protons) | 2-Demethylmenaquinone 8 + Hydrogen -> 2-Demethylmenaquinol 8 | cytosol | 1.12.99.6 | (SA24_RS08755 or SA24_RS16560 or SA24_RS20315) and (SA24_RS16565 or SA24_RS08770 or SA24_RS20310) | -
Dimethyl sulfoxide reductase (Demethylmenaquinol 8) | 2-Demethylmenaquinol 8 + Dimethyl sulfoxide -> 2-Demethylmenaquinone 8 + Dimethyl sulfide + Water | cytosol | 1.8.5.3 | (SA24_RS14165 or SA24_RS11960) and (SA24_RS11965 or SA24_RS14160 or SA24_RS27465) and (SA24_RS24130 or SA24_RS14170 or SA24_RS11955) | -
NADH dehydrogenase (demethylmenaquinone-8 & 0 protons) | 2-Demethylmenaquinone 8 + proton + Nicotinamide adenine dinucleotide - reduced -> 2-Demethylmenaquinol 8 + Nicotinamide adenine dinucleotide | cytosol | 1.6.5.3 | WP_000211053.1 or SA24_RS21095 | -
Dimethyl sulfoxide reductase (2-demethylmenaquinone), periplasmatic | 2-Demethylmenaquinol 8 [cytosol] + Dimethyl sulfoxide [periplasm] -> 2-Demethylmenaquinone 8 [cytosol] + Dimethyl sulfide [periplasm] + Water [periplasm] | several | - | - | -
Trimethylamine N-oxide reductase (demethylmenaquinol 8) | 2-Demethylmenaquinol 8 + proton + Trimethylamine N-oxide -> 2-Demethylmenaquinone 8 + Water + trimethylamine | cytosol | 1.6.6.9 | (SA24_RS11965 or SA24_RS14160 or SA24_RS27465) and (SA24_RS14165 or SA24_RS11960) and (SA24_RS24130 or SA24_RS14170 or SA24_RS11955) | -
sn-glycerol 3-phosphate:quinone oxidoreductase | Glycerol 3-phosphate + Chinone <-> Dihydroxyacetone phosphate + Hydroquinone | cytosol | - | WP_000448178.1 | -